One subsystem of AGORA2 Acinetobacter baumannii AB 2009 04 02 7, a genome-scale metabolic model of Acinetobacter baumannii AB 2009 04 02 7, version 2.01: 3 reactions and 1 gene.

reaction | equation | compartment | EC | gene rule | PMID
Myo-Inositol 1-Phosphatase | H2O + 1D-myo-inositol 1-phosphate(2-) => myo-inositol + phosphate | cytosol | 3.1.3.25 | B760_RS0104570 | -
Myo-Inositol 3-Phosphatase | H2O + 1D-myo-inositol 3-phosphate(2-) => myo-inositol + phosphate | cytosol | 3.1.3.25 | B760_RS0104570 | -
Myo-Inositol 4-Phosphatase | H2O + 1D-myo-inositol 4-phosphate(2-) => myo-inositol + phosphate | cytosol | 3.1.3.25 | B760_RS0104570 | -

Subsystem: Inositol phosphate metabolism